One subsystem of Path2Models BMID000000142354, a genome-scale metabolic model of Bacillus thuringiensis Bt407: 10 reactions and 15 genes.
The model assigns no subsystems; reactions are grouped by the KEGG pathway of their KEGG reaction, so a group may be only a fragment of its pathway. Arrows are two-way because the pipeline did not curate directions.

1. Hydrogen selenide:NADP+ oxidoreductase, EC 1.8.1.2, 1.8.1.9
   2 H(+) + 3 H2O + 3 NADP(+) + hydrogen selenide ⇌ 5 H(+) + selenous acid + 3 NADPH  (intracellular)
   Genes: BTB_c04020 or BTB_c15350 or BTB_c50940 or BTB_c53520

2. L-selenocysteine selenide-lyase (L-alanine-forming), EC 4.4.1.16
   H(+) + L-alanine zwitterion + an oxidized electron acceptor + hydrogen selenide ⇌ AH2 + L-selenocysteine zwitterion  (intracellular)
   Genes: BTB_c52040

3. ATP:selenate adenylyltransferase, EC 2.7.7.4
   2 H(+) + selenic acid + ATP ⇌ 2 H(+) + diphosphate(3-) + adenosine 5'-phosphoselenate  (intracellular)
   Genes: BTB_c14640

4. Selenomethionine:tRNAMet ligase (AMP-forming), EC 6.1.1.10
   diphosphate(3-) + AMP + Sem-tRNA(Met) ⇌ L-selenomethionine + ATP + tRNA(Met)  (intracellular)
   Genes: BTB_c00440 or BTB_c52610

5. Selenomethionine methanethiol-lyase (deaminating), EC 4.4.1.1, 4.4.1.11
   NH4(+) + 2-oxobutanoate + methylselenol ⇌ L-selenomethionine + H2O  (intracellular)
   Genes: BTB_c48070

6. 5-methyltetrahydropteroyltri-L-glutamate:L-selenohomocysteine Se-methyltransferase, EC 2.1.1.13, 2.1.1.14
   5 H(+) + L-selenomethionine + tetrahydropteroyltri-L-glutamate(4-) ⇌ 5 H(+) + selenohomocysteine + 5-methyltetrahydropteroyltri-L-glutamate(4-)  (intracellular)
   Genes: BTB_c41370 or BTB_c43970

7. Selenocystathionine L-homocysteine-lyase (deaminating), EC 4.4.1.8
   2 H(+) + NH4(+) + pyruvate + selenohomocysteine ⇌ 2 H(+) + L-selenocystathionine + H2O  (intracellular)
   Genes: BTB_c44000 or BTB_c45120 or BTB_c50700

8. Se-methyl-L-selenocysteine methaneselenol-lyase (deaminating; pyruvate-forming), EC 4.4.1.16
   H2O + Se-methyl-L-selenocysteine zwitterion ⇌ NH4(+) + pyruvate + methylselenol  (intracellular)
   Genes: BTB_c52040

9. methaneselenol:NADP+ oxidoreductase, EC 1.8.1.9
   2 H2O + 2 NADP(+) + methylselenol ⇌ 2 H(+) + Methylselenic acid + 2 NADPH  (intracellular)
   Genes: BTB_c04020 or BTB_c15350 or BTB_c50940 or BTB_c53520

10. selenophosphate:L-seryl-tRNASec selenium transferase, EC 2.9.1.1
   H(+) + phosphate + L-selenocysteinyl-tRNA(Sec) ⇌ selenophosphate + L-seryl-tRNA(Sec)  (intracellular)
   Genes: BTB_c50060

Genes: BTB_c04020, BTB_c15350, BTB_c50940, BTB_c53520, BTB_c48070, BTB_c00440, BTB_c52610, BTB_c52040, BTB_c14640, BTB_c50060, BTB_c44000, BTB_c45120, BTB_c50700, BTB_c41370, BTB_c43970

Subsystem: Selenocompound metabolism